47715.1833 (emmamglass/ProbioticsAndWomensHealth): Tyrosine metabolism
Organism: Lacticaseibacillus rhamnosus
3 reactions and 5 genes.
The model file names no subsystems; reactions are grouped by the subsystem or pathway that their identifiers have in BiGG, VMH, KEGG or MetaCyc, so a group may be only a fragment of its pathway.
Identifiers like reh:H16_B1699 are KEGG genes, often of other species, which seem to stand in for this genome's matching genes.

- 3,4-Dihydroxymandelaldehyde + NADH + H+ <-> 3,4-Dihydroxyphenylethyleneglycol + NAD in the cytosol. 3,4-Dihydroxyphenylglycolaldehyde Reductase (EC 1.1.1.1), encoded by reh:H16_B1699 or lros:LROSL1_0248 or lrl:LC705_00751.
- 4-Hydroxyphenylacetaldehyde + NADH + H+ <-> Tyrosol + NAD in the cytosol. 4-Hydroxyphenylethanol:NAD+ oxidoreductase (EC 1.1.1.1, 1.1.1.90), encoded by lro:LOCK900_2674.
- 3-Fumarylpyruvate + H2O -> Pyruvate + H+ + Fumarate in the cytosol. 3-Fumarylpyruvate Fumarylhydrolase (EC 3.7.1.-, 3.7.1.20, 3.7.1.5), encoded by gsr:GS3922_09205.